One subsystem of GCA_014931415.1 (dienerlab/2026_strain_course), a genome-scale metabolic model of an organism or community that the file does not name: 3 reactions and 3 genes.

1. GTP 8,9-lyase (cyclic pyranopterin monophosphate-forming), EC 4.1.99.22
   H2O + GTP -> PPi + H+ + 8-amino-2,12,12-trihydroxy-4,4a,5a,6,9,10,11,11a,12,12a-decahydro-[1,3,2]dioxaphosphinino[4',5':5,6]pyrano[3,2-g]pteridine 2-oxide  (cytosol)
   Genes: CP063121_1_1421

2. RXN-9787, EC 2.8.1.7
   L-Cysteine + a [ThiI sulfur-carrier protein]-L-cysteine -> L-Alanine + a ThiI persulfide  (cytosol)
   Genes: CP063121_1_1492 or CP063121_1_991

3. RXN-9788, EC 2.8.1.7
   2 Reducedferredoxin + a ThiI persulfide + Adenylated-ThiS-Proteins -> AMP + 2 Oxidizedferredoxin + a [ThiI sulfur-carrier protein]-L-cysteine + C-terminal Gly-NH-CH(2)-C(O)SH residue  (cytosol)
   Genes: CP063121_1_1492 or CP063121_1_991

Subsystem: molybdopterin biosynthesis